Cell wall in Bacillus subtilis subsp. subtilis str. 168
Subsystem of poh1_transposed_filled_constrained (YahyaFarooqi/AntiGEM), a genome-scale metabolic model of Bacillus subtilis subsp. subtilis str. 168. It holds 9 reactions and 13 genes.
The model file names no subsystems; reactions are grouped by the subsystem or pathway that their identifiers have in BiGG, VMH, KEGG or MetaCyc, so a group may be only a fragment of its pathway.

- 2400 CDPglycerol + Diglucosyl 1 2 diacylglycerol + 2400 UDPglucose → 2400 CMP + 4800 H+ + Lipoteichoic acid n24 linked glucose substituted + 2400 UDP in the cytosol. Lipoteichoic acid synthesis  n24   linked  glucose substituted, no gene assigned.
- 2400 CDPglycerol + Diglucosyl 1 2 diacylglycerol + 2400 UDP-N-acetyl-D-glucosamine → 2400 CMP + 4800 H+ + Lipoteichoic acid n24 linked N acetyl D glucosamine + 2400 UDP in the cytosol. Lipoteichoic acid synthesis  n24   linked  N acetylglucosamine substituted, no gene assigned.
- 2400 CDPglycerol + Diglucosyl 1 2 diacylglycerol → 2400 CMP + 2400 H+ + Lipoteichoic acid n24 linked unsubstituted in the cytosol. Lipoteichoic acid synthesis  n24   linked  unsubstituted, no gene assigned.
- 2400 D-Alanine + 2400 ATP + 2400 CDPglycerol + Diglucosyl 1 2 diacylglycerol + 2400 H2O → 2400 AMP + 2400 CMP + 4800 H+ + Lipoteichoic acid n24 linked D alanine substituted + 2400 Diphosphate in the cytosol. Lipoteichoic acid synthesis  n24   unliked  D alanine substituted, encoded by dltA [BSU38500] and dltB [BSU38510] and dltC [BSU38520] and dltD [BSU38530].
- Undecaprenyl-diphospho-N-acetylmuramoyl-(N-acetylglucosamine)-L-ala-D-glu-meso-2,6-diaminopimeloyl-D-ala-D-ala → H+ + Peptidoglycan subunit of Bacillus subtilis + Undecaprenyl diphosphate in the cytosol. Peptidoglycan subunit synthesis, no gene assigned.
- 45 CDPglycerol + UDP-N-acetyl-D-glucosamine + UDP-N-acetyl-D-mannosamine → 45 CMP + Glycerol teichoic acid n45 unlinked unsubstituted + 46 H+ + UDP + UMP in the cytosol. Glycerol teichoic acid  n45   unlinked  unsubstituted, encoded by tagA [BSU35750] and tagB [BSU35760] and tagF [BSU35720] and tagG [BSU35710] and tagH [BSU35700] and tagO [BSU35530].
- 30 H2O + 30 UDP N acetyl D galactosamine + 30 UDPglucose → 60 H+ + Minor teichoic acid acetylgalactosamine glucose phosphate n30 + 30 UDP + 30 UMP in the cytosol. Minor teichoic acid synthesis  n30, encoded by ggaA [BSU35690] and ggaB [BSU35680].
- 45 D-Alanine + 45 ATP + 45 CDPglycerol + 45 H2O + UDP-N-acetyl-D-glucosamine + UDP-N-acetyl-D-mannosamine → 45 AMP + 45 CMP + Glycerol teichoic acid n45 unlinked D ala substituted + 91 H+ + 45 Diphosphate + UDP + UMP in the cytosol. Glycerol teichoic acid  n45   unlinked  D ala substituted, encoded by dltA [BSU38500] and dltB [BSU38510] and dltC [BSU38520] and dltD [BSU38530] and tagA [BSU35750] and tagB [BSU35760] and tagF [BSU35720] and tagG [BSU35710] and tagH [BSU35700] and tagO [BSU35530].
- 45 CDPglycerol + H2O + UDP-N-acetyl-D-glucosamine + UDP-N-acetyl-D-mannosamine + 45 UDPglucose → 45 CMP + Glycerol teichoic acid n45 unlinked glucose substituted + 91 H+ + 46 UDP + UMP in the cytosol. Glycerol teichoic acid  n45   unlinked  glucose substituted, encoded by tagA [BSU35750] and tagB [BSU35760] and tagE [BSU35730] and tagF [BSU35720] and tagG [BSU35710] and tagH [BSU35700] and tagO [BSU35530].

Genes: dltA, dltB, dltC, dltD, tagA, tagB, tagF, tagG, tagH, tagO, ggaA, ggaB, tagE